AGORA2 Bacillus cereus VDM062: genome-scale metabolic model of Bacillus cereus VDM062 (version 2.01)
AGORA2 reconstructs the metabolism of human-associated microbes: drafts from KBase/ModelSEED refined with the DEMETER pipeline (Heinken et al. 2023, PMID 36658342).

The model has 2006 reactions, 1869 metabolites and 1823 genes. Metabolites by compartment: cytosol 1690, extracellular space 179.

Subsystems (reactions, genes):
- Glycerophospholipid metabolism: 202, 86
- Exchange/demand reaction: 198, 134
- Transport, extracellular: 184, 258
- Fatty acid synthesis: 127, 41
- Cell wall biosynthesis: 82, 70
- Nucleotide interconversion: 78, 82
- Arginine and proline metabolism: 46, 73
- Valine, leucine, and isoleucine metabolism: 46, 66
- Xenobiotics metabolism: 41, 51
- Methionine and cysteine metabolism: 38, 75
- Flavonoid, isoflavonoid, and polyphenol metabolism: 38, 25
- Glycolysis/gluconeogenesis: 36, 66
- Reactions with no subsystem: 30, 75
- Folate metabolism: 29, 42
- Ubiquinone and other terpenoid-quinone biosynthesis: 26, 16
- Citric acid cycle: 25, 31
- Glycine, serine, alanine, and threonine metabolism: 25, 41
- Pyruvate metabolism: 24, 53
- Starch and sucrose metabolism: 24, 24
- Pyrimidine catabolism: 21, 30
- Pyrimidine synthesis: 21, 22
- Biotin metabolism: 20, 16
- Histidine metabolism: 20, 37
- Miscellaneous: 20, 51
- Pentose phosphate pathway: 20, 30
- Peptide metabolism: 19, 10
- Tryptophan metabolism: 19, 43
- Fructose and mannose metabolism: 19, 33
- Pentose and glucuronate interconversions: 18, 31
- NAD metabolism: 18, 30
- Terpenoid backbone biosynthesis: 18, 21
- Phenylalanine metabolism: 18, 42
- Thiamine metabolism: 17, 25
- Lysine metabolism: 16, 32
- Purine catabolism: 16, 33
- Glutamate metabolism: 16, 25
- Propanoate metabolism: 15, 43
- Fatty acid oxidation: 15, 30
- Aminosugar metabolism: 15, 30
- Alanine and aspartate metabolism: 15, 35
- Glyoxylate and dicarboxylate metabolism: 14, 22
- Butanoate metabolism: 13, 20
- Vitamin B2 metabolism: 13, 18
- CoA synthesis: 12, 15
- Vitamin B12 metabolism: 12, 10
- Sulfur metabolism: 12, 28
- Purine synthesis: 11, 13
- Vitamin B6 metabolism: 10, 12
- Urea cycle: 10, 17
- Heme synthesis: 10, 17
- Tyrosine metabolism: 9, 43
- Beta-alanine metabolism: 9, 23
- Drug metabolism: 8, 9
- Glutathione metabolism: 8, 13
- Nucleotide sugar metabolism: 8, 12
- Galactose metabolism: 7, 22
- Plant polysaccharide degradation: 6, 6
- Sphingolipid metabolism: 6, 10
- Nitrogen metabolism: 6, 5
- Aminobenzoate degradation: 5, 14
- N-glycan degradation: 5, 5
- Ascorbate and aldarate metabolism: 5, 6
- Tetrahydrobiopterin metabolism: 5, 10
- Cholesterol metabolism: 5, 9
- O-glycan degradation: 5, 3
- Naphthalene degradation: 5, 5
- Unassigned: 5, 8
- Caffeine metabolism: 4, 1
- Nucleotide salvage pathway: 4, 7
- Phenylpropanoid biosynthesis: 4, 2
- Bile acid metabolism: 4, 28
- Squalene and cholesterol synthesis: 4, 7
- Vitamin A metabolism: 4, 12
- Selenoamino acid metabolism: 4, 17
- Inositol phosphate metabolism: 4, 2
- Benzoate degradation: 3, 4
- Zeatin biosynthesis: 3, 3
- Fluorobenzoate degradation: 3, 1
- Biosynthesis of 12-, 14- and 16-membered macrolides: 3, 2
- Steroid metabolism: 3, 5
- Others: 3, 5
- Methane metabolism: 3, 2
- Geraniol degradation: 3, 8
- Lipopolysaccharide biosynthesis: 3, 4
- Fatty acid biosynthesis: 3, 2
- Isoquinoline alkaloid biosynthesis: 3, 3
- ROS detoxification: 3, 19
- Polycyclic aromatic hydrocarbon degradation: 2, 1
- D-Arginine and D-ornithine metabolism: 2, 2
- Toluene degradation: 2, 3
- Carbon fixation pathways in prokaryotes: 2, 10
- Tropane, piperidine and pyridine alkaloid biosynthesis: 2, 2
- Atrazine degradation: 2, 4
- Oxidative phosphorylation: 2, 6
- tRNA Charging: 2, 3
- Biosynthesis of siderophore group nonribosomal peptides: 2, 13
- Taurine and hypotaurine metabolism: 2, 4
- Histone phosphorylation: 2, 4
- Limonene and pinene degradation: 2, 4
- Bile acid synthesis: 2, 11
- Caprolactam degradation: 1, 1
- Glycine, serine and threonine metabolism: 1, 1
- Phosphonate and phosphinate metabolism: 1, 1
- Indole alkaloid biosynthesis: 1, 2
- C5-branched dibasic acid metabolism: 1, 1
- Nicotine degradation: 1, 1
- Glycosphingolipid metabolism: 1, 2
- Arachidonic acid metabolism: 1, 1
- Primary amine metabolism: 1, 2
- Cyanoamino acid metabolism: 1, 4
- Aminophosphonate metabolism: 1, 2
- Lipoate metabolism: 1, 1
- Carbon fixation in photosynthetic organisms: 1, 1